Cardiolipin Biosynthesis CL(8:0/11:0/i-16:0/24:0) (SMP0226897)

Organism: Homo sapiens
Category: Metabolite Pathway / Metabolic

Description
Cardiolipin (CL) is an important component of the inner mitochondrial membrane where it constitutes about 20% of the total lipid composition. It is essential for the optimal function of numerous enzymes that are involved in mitochondrial energy metabolism (Wikipedia). Cardiolipin biosynthesis occurs mainly in the mitochondria, but there also exists an alternative synthesis route for CDP-diacylglycerol that takes place in the endoplasmic reticulum. This second route may supplement this pathway. All membrane-localized enzymes are coloured dark green in the image. First, dihydroxyacetone phosphate (or glycerone phosphate) from glycolysis is used by the cytosolic enzyme glycerol-3-phosphate dehydrogenase [NAD(+)] to synthesize sn-glycerol 3-phosphate. Second, the mitochondrial outer membrane enzyme glycerol-3-phosphate acyltransferase esterifies an acyl-group to the sn-1 position of sn-glycerol 3-phosphate to form 1-acyl-sn-glycerol 3-phosphate (lysophosphatidic acid or LPA). Third, the enzyme 1-acyl-sn-glycerol-3-phosphate acyltransferase converts LPA into phosphatidic acid (PA or 1,2-diacyl-sn-glycerol 3-phosphate) by esterifying an acyl-group to the sn-2 position of the glycerol backbone. PA is then transferred to the inner mitochondrial membrane to continue cardiolipin synthesis. Fourth, magnesium-dependent phosphatidate cytidylyltransferase catalyzes the conversion of PA into CDP-diacylglycerol. Fifth, CDP-diacylglycerol--glycerol-3-phosphate 3-phosphatidyltransferase synthesizes phosphatidylglycerophosphate (PGP). Sixth, phosphatidylglycerophosphatase and protein-tyrosine phosphatase dephosphorylates PGP to form phosphatidylglycerol (PG). Last, cardiolipin synthase catalyzes the synthesis of cardiolipin by transferring a phosphatidyl group from a second CDP-diacylglycerol to PG. It requires a divalent metal cation cofactor.

References
PMID 16678169, PMID 21173190, PMID 22409430, PMID 18238778, PMID 24549054, PMID 7772607, PMID 14702039, PMID 17974005